Nucleotide sugar metabolism in Salmonella enterica subsp enterica serovar Dublin str CT 02021853
Subsystem of AGORA2 Salmonella enterica subsp enterica serovar Dublin str CT 02021853, a genome-scale metabolic model of Salmonella enterica subsp enterica serovar Dublin str CT 02021853, version 2.01. It holds 6 reactions and 16 genes.

- D-Glucose 1-phosphate + GTP + proton => GDP-glucose + Diphosphate in the cytosol. GTP:alpha-D-glucose-1-phosphate guanylyltransferase, encoded by SED_RS05425 or WP_000011585.1.
- CDP-3,6-dideoxy-D-glucose <=> CDP-3,6-dideoxy-D-mannose in the cytosol. CDP-3,6-dideoxy-D-glucose 2-epimerase, encoded by SED_RS20745 or WP_000866685.1.
- ADP + D-Glucose 1-phosphate + proton <=> ADP alpha-D-glucoside(2-) + hydrogenphosphate in the cytosol. ADP:glucose-1-phosphate adenylyltransferase, encoded by WP_001092256.1.
- dTTP + D-Glucose 1-phosphate + proton => dTDP-glucose(2-) + Diphosphate in the cytosol. Glucose-1-Phosphate Thymidylyltransferase (EC 2.7.7.24), encoded by WP_000857534.1 or WP_000676080.1 or SED_RS20760 or SED_RS12015. MetaNetX MNXR69063.
- dTDP-glucose(2-) => dTDP-4-dehydro-6-deoxy-alpha-D-glucose(2-) + Water in the cytosol. DTDPglucose 4, 6-Dehydratase (EC 4.2.1.46), encoded by WP_000697846.1 or SED_RS20755 or WP_000822143.1 or SED_RS12025 or SED_RS11980. MetaNetX MNXR5009.
- ATP + alpha-D-Ribose 5-phosphate <=> ADP + proton + D-Ribose 1,5-bisphosphate in the cytosol. ATP:D-ribose-5-phosphate 1-phosphotransferase, encoded by SED_RS07925 or WP_000068095.1.